CDP-diacylglycerol biosynthesis II in Enterobacter hormaechei
Subsystem of Enterobacter-Hormaechei (paromita98/RECONSTRUCTION-OF-GENOME-SCALE-METABOLIC-MODEL), a genome-scale metabolic model of Enterobacter hormaechei. It holds 51 reactions and 4 genes.

1. sn-Glycerol-3-phosphate:NAD+ 2-oxidoreductase (rxn00611_c0), EC 1.1.1.8
   H+ + NADH + Glycerone-phosphate -> NAD + Glycerol-3-phosphate  (cytosol)
   Genes: NZ_CP035385_1_157809_158825

2. Acyl-CoA:sn-glycerol-3-phosphate 2-O-acyltransferase (rxn07173_c0), EC 2.3.1.15
   Glycerol-3-phosphate + Acyl-CoA -> CoA + 2-Acyl-sn-glycerol 3-phosphate  (cytosol)
   Genes: NZ_CP035385_1_315915_313507

3. Acyl-CoA:2-acyl-sn-glycerol-3-phosphate O-acyltransferase (rxn06141_c0), EC 2.3.1.51
   Acyl-CoA + 2-Acyl-sn-glycerol 3-phosphate -> H+ + CoA + 1,2-diacyl-sn-glycerol 3-phosphate  (cytosol)
   Genes: NZ_CP035385_1_4039305_4038571

4. CTP:phosphatidate cytidyltransferase (rxn06043_c0), EC 2.7.7.41
   CTP + 1,2-diacyl-sn-glycerol 3-phosphate <-> PPi + H+ + CDP-diacylglycerol  (cytosol)
   Genes: NZ_CP035385_1_821684_822538

5. glycerol-3-phosphate acyltransferase (C12:0) (rxn08546_c0), EC 2.3.1.15
   Glycerol-3-phosphate + Dodecanoyl-ACP -> ACP + 1-dodecanoyl-sn-glycerol 3-phosphate  (cytosol)
   Genes: NZ_CP035385_1_315915_313507

6. 1-tetradecanoyl-sn-glycerol 3-phosphate O-acyltransferase (n-C14:0) (rxn08084_c0), EC 2.3.1.51
   H+ + Myristoyl-ACP + 1-tetradecanoyl-sn-glycerol 3-phosphate <-> ACP + 1,2-ditetradecanoyl-sn-glycerol 3-phosphate  (cytosol)
   Genes: NZ_CP035385_1_4039305_4038571

7. glycerol-3-phosphate acyltransferase (C14:0) (rxn08547_c0), EC 2.3.1.15
   Glycerol-3-phosphate + Myristoyl-ACP <-> ACP + 1-tetradecanoyl-sn-glycerol 3-phosphate  (cytosol)
   Genes: NZ_CP035385_1_315915_313507

8. myristoyl-1-acylglycerol-3-phosphate O-acyltransferase (rxn10212_c0), EC 2.3.1.51
   H+ + Myristoyl-CoA + 1-tetradecanoyl-sn-glycerol 3-phosphate -> CoA + 1,2-ditetradecanoyl-sn-glycerol 3-phosphate  (cytosol)
   Genes: NZ_CP035385_1_4039305_4038571

9. CDP-diacylglycerol synthetase (n-C14:0) (rxn08307_c0), EC 2.7.7.41
   CTP + 1,2-ditetradecanoyl-sn-glycerol 3-phosphate -> PPi + H+ + CDP-1,2-ditetradecanoylglycerol  (cytosol)
   Genes: NZ_CP035385_1_821684_822538

10. 1-tetradecanoyl-sn-glycerol 3-phosphate O-acyltransferase (n-C12:0) (rxn08083_c0), EC 2.3.1.51
   H+ + Dodecanoyl-ACP + 1-dodecanoyl-sn-glycerol 3-phosphate -> ACP + 1,2-didodecanoyl-sn-glycerol 3-phosphate  (cytosol)
   Genes: NZ_CP035385_1_4039305_4038571

11. CDP-diacylglycerol synthetase (n-C12:0) (rxn08306_c0), EC 2.7.7.41
   CTP + 1,2-didodecanoyl-sn-glycerol 3-phosphate -> PPi + H+ + CDP-1,2-didodecanoylglycerol  (cytosol)
   Genes: NZ_CP035385_1_821684_822538

12. glycerol-3-phosphate acyltransferase (C14:1) (rxn08548_c0), EC 2.3.1.15
   H+ + Glycerol-3-phosphate + Tetradecenoyl-ACP -> ACP + 1-tetradec-7-enoyl-sn-glycerol 3-phosphate  (cytosol)
   Genes: NZ_CP035385_1_315915_313507

13. 1-tetradec-7-enoyl-sn-glycerol 3-phosphate O-acyltransferase (n-C14:1) (rxn08085_c0), EC 2.3.1.51
   Tetradecenoyl-ACP + 1-tetradec-7-enoyl-sn-glycerol 3-phosphate -> ACP + 1,2-ditetradec-7-enoyl-sn-glycerol 3-phosphate  (cytosol)
   Genes: NZ_CP035385_1_4039305_4038571

14. CDP-diacylglycerol synthetase (n-C14:1) (rxn08308_c0), EC 2.7.7.41
   CTP + 1,2-ditetradec-7-enoyl-sn-glycerol 3-phosphate -> PPi + H+ + CDP-1,2-ditetradec-7-enoylglycerol  (cytosol)
   Genes: NZ_CP035385_1_821684_822538

15. glycerol-3-phosphate acyltransferase (C16:0) (rxn08549_c0), EC 2.3.1.15
   H+ + Glycerol-3-phosphate + Palmitoyl-ACP -> ACP + 1-hexadecanoyl-sn-glycerol 3-phosphate  (cytosol)
   Genes: NZ_CP035385_1_315915_313507

16. 1-hexadecanoyl-sn-glycerol 3-phosphate O-acyltransferase (n-C16:0) (rxn08086_c0), EC 2.3.1.51
   Palmitoyl-ACP + 1-hexadecanoyl-sn-glycerol 3-phosphate -> ACP + 1,2-dihexadecanoyl-sn-glycerol 3-phosphate  (cytosol)
   Genes: NZ_CP035385_1_4039305_4038571

17. CDP-diacylglycerol synthetase (n-C16:0) (rxn08309_c0), EC 2.7.7.41
   CTP + 1,2-dihexadecanoyl-sn-glycerol 3-phosphate -> PPi + H+ + CDP-1,2-dihexadecanoylglycerol  (cytosol)
   Genes: NZ_CP035385_1_821684_822538

18. glycerol-3-phosphate: acyl-coa acyltransferase (16:0) (rxn10202_c0), EC 2.3.1.15
   CoA + 1-hexadecanoyl-sn-glycerol 3-phosphate -> H+ + Glycerol-3-phosphate + Palmitoyl-CoA  (cytosol)
   Genes: NZ_CP035385_1_315915_313507

19. glycerol-3-phosphate acyltransferase (C16:1) (rxn08550_c0), EC 2.3.1.15
   H+ + Glycerol-3-phosphate + Hexadecenoyl-ACP -> ACP + 1-hexadec-9-enoyl-sn-glycerol 3-phosphate  (cytosol)
   Genes: NZ_CP035385_1_315915_313507

20. 1-hexadec-7-enoyl-sn-glycerol 3-phosphate O-acyltransferase (n-C16:1) (rxn08087_c0), EC 2.3.1.51
   Hexadecenoyl-ACP + 1-hexadec-9-enoyl-sn-glycerol 3-phosphate -> ACP + 1,2-dihexadec-9-enoyl-sn-glycerol 3-phosphate  (cytosol)
   Genes: NZ_CP035385_1_4039305_4038571

21. CDP-diacylglycerol synthetase (n-C16:1) (rxn08310_c0), EC 2.7.7.41
   CTP + 1,2-dihexadec-9-enoyl-sn-glycerol 3-phosphate -> PPi + H+ + CDP-1,2-dihexadec-9-enoylglycerol  (cytosol)
   Genes: NZ_CP035385_1_821684_822538

22. glycerol-3-phosphate acyltransferase (C18:0) (rxn08551_c0), EC 2.3.1.15
   Glycerol-3-phosphate + Octadecanoyl-ACP -> ACP + 1-octadecanoyl-sn-glycerol 3-phosphate  (cytosol)
   Genes: NZ_CP035385_1_315915_313507

23. 1-octadecanoyl-sn-glycerol 3-phosphate O-acyltransferase (n-C18:0) (rxn08088_c0), EC 2.3.1.51
   H+ + Octadecanoyl-ACP + 1-octadecanoyl-sn-glycerol 3-phosphate -> ACP + 1,2-dioctadecanoyl-sn-glycerol 3-phosphate  (cytosol)
   Genes: NZ_CP035385_1_4039305_4038571

24. CDP-diacylglycerol synthetase (n-C18:0) (rxn08311_c0), EC 2.7.7.41
   CTP + 1,2-dioctadecanoyl-sn-glycerol 3-phosphate -> PPi + H+ + CDP-1,2-dioctadecanoylglycerol  (cytosol)
   Genes: NZ_CP035385_1_821684_822538

25. stearoyl-1-acylglycerol-3-phosphate O-acyltransferase (rxn10213_c0), EC 2.3.1.51
   H+ + strcoa + 1-octadecanoyl-sn-glycerol 3-phosphate -> CoA + 1,2-dioctadecanoyl-sn-glycerol 3-phosphate  (cytosol)
   Genes: NZ_CP035385_1_4039305_4038571

26. glycerol-3-phosphate acyltransferase (C18:1) (rxn08552_c0), EC 2.3.1.15
   H+ + Glycerol-3-phosphate + Octadecenoyl-ACP -> ACP + 1-octadec-11-enoyl-sn-glycerol 3-phosphate  (cytosol)
   Genes: NZ_CP035385_1_315915_313507

27. 1-octadec-7-enoyl-sn-glycerol 3-phosphate O-acyltransferase (n-C18:1) (rxn08089_c0), EC 2.3.1.51
   Octadecenoyl-ACP + 1-octadec-11-enoyl-sn-glycerol 3-phosphate -> ACP + 1,2-dioctadec-11-enoyl-sn-glycerol 3-phosphate  (cytosol)
   Genes: NZ_CP035385_1_4039305_4038571

28. CDP-diacylglycerol synthetase (n-C18:1) (rxn08312_c0), EC 2.7.7.41
   CTP + 1,2-dioctadec-11-enoyl-sn-glycerol 3-phosphate -> PPi + H+ + CDP-1,2-dioctadec-11-enoylglycerol  (cytosol)
   Genes: NZ_CP035385_1_821684_822538

29. myristoyl-glycerol-3-phosphate O-acyltransferase (rxn10203_c0), EC 2.3.1.15
   Glycerol-3-phosphate + Myristoyl-CoA -> CoA + 1-tetradecanoyl-sn-glycerol 3-phosphate  (cytosol)
   Genes: NZ_CP035385_1_315915_313507

30. acyl-CoA:sn-glycerol-3-phosphate 1-O-acyltransferase (rxn10204_c0), EC 2.3.1.15
   Glycerol-3-phosphate + strcoa -> CoA + 1-octadecanoyl-sn-glycerol 3-phosphate  (cytosol)
   Genes: NZ_CP035385_1_315915_313507

31. isoheptadecanoyl-glycerol-3-phosphate O-acyltransferase (rxn10205_c0), EC 2.3.1.15
   Glycerol-3-phosphate + fa11coa -> CoA + 1-isoheptadecanoyl-sn-glycerol 3-phosphate  (cytosol)
   Genes: NZ_CP035385_1_315915_313507

32. isoheptadecanoyl-1-acylglycerol-3-phosphate O-acyltransferase (rxn10214_c0), EC 2.3.1.51
   fa11coa + 1-isoheptadecanoyl-sn-glycerol 3-phosphate -> H+ + CoA + 1,2-diisoheptadecanoyl-sn-glycerol 3-phosphate  (cytosol)
   Genes: NZ_CP035385_1_4039305_4038571

33. isoheptadecanoyl-phosphatidate cytidylyltransferase (rxn10220_c0), EC 2.7.7.41
   CTP + 1,2-diisoheptadecanoyl-sn-glycerol 3-phosphate <-> PPi + H+ + CDP-1,2-diisoheptadecanoylglycerol  (cytosol)
   Genes: NZ_CP035385_1_821684_822538

34. anteisoheptadecanoyl-glycerol-3-phosphate O-acyltransferase (rxn10206_c0), EC 2.3.1.15
   Glycerol-3-phosphate + fa12coa -> CoA + 1-anteisoheptadecanoyl-sn-glycerol 3-phosphate  (cytosol)
   Genes: NZ_CP035385_1_315915_313507

35. anteisoheptadecanoyl-1-acylglycerol-3-phosphate O-acyltransferase (rxn10215_c0), EC 2.3.1.51
   fa12coa + 1-anteisoheptadecanoyl-sn-glycerol 3-phosphate -> H+ + CoA + 1,2-dianteisoheptadecanoyl-sn-glycerol 3-phosphate  (cytosol)
   Genes: NZ_CP035385_1_4039305_4038571

36. anteisoheptadecanoyl-phosphatidate cytidylyltransferase (rxn10221_c0), EC 2.7.7.41
   CTP + 1,2-dianteisoheptadecanoyl-sn-glycerol 3-phosphate <-> PPi + H+ + CDP-1,2-dianteisoheptadecanoylglycerol  (cytosol)
   Genes: NZ_CP035385_1_821684_822538

37. isotetradecanoyl-glycerol-3-phosphate O-acyltransferase (rxn10207_c0), EC 2.3.1.15
   Glycerol-3-phosphate + fa1coa -> CoA + 1-isotetradecanoyl-sn-glycerol 3-phosphate  (cytosol)
   Genes: NZ_CP035385_1_315915_313507

38. isotetradecanoyl-1-acylglycerol-3-phosphate O-acyltransferase (rxn10216_c0), EC 2.3.1.51
   fa1coa + 1-isotetradecanoyl-sn-glycerol 3-phosphate -> H+ + CoA + 1,2-diisotetradecanoyl-sn-glycerol 3-phosphate  (cytosol)
   Genes: NZ_CP035385_1_4039305_4038571

39. isotetradecanoyl-phosphatidate cytidylyltransferase (rxn10222_c0), EC 2.7.7.41
   CTP + 1,2-diisotetradecanoyl-sn-glycerol 3-phosphate <-> PPi + H+ + CDP-1,2-diisotetradecanoylglycerol  (cytosol)
   Genes: NZ_CP035385_1_821684_822538

40. isopentadecanoyl-glycerol-3-phosphate O-acyltransferase (rxn10208_c0), EC 2.3.1.15
   Glycerol-3-phosphate + fa3coa -> CoA + 1-isopentadecanoyl-sn-glycerol 3-phosphate  (cytosol)
   Genes: NZ_CP035385_1_315915_313507

41. isopentadecanoyl-1-acylglycerol-3-phosphate O-acyltransferase (rxn10217_c0), EC 2.3.1.51
   fa3coa + 1-isopentadecanoyl-sn-glycerol 3-phosphate -> H+ + CoA + 1,2-diisopentadecanoyl-sn-glycerol 3-phosphate  (cytosol)
   Genes: NZ_CP035385_1_4039305_4038571

42. isopentadecanoyl-phosphatidate cytidylyltransferase (rxn10223_c0), EC 2.7.7.41
   CTP + 1,2-diisopentadecanoyl-sn-glycerol 3-phosphate <-> PPi + H+ + CDP-1,2-diisopentadecanoylglycerol  (cytosol)
   Genes: NZ_CP035385_1_821684_822538

43. anteisopentadecanoyl-glycerol-3-phosphate O-acyltransferase (rxn10209_c0), EC 2.3.1.15
   Glycerol-3-phosphate + fa4coa -> CoA + 1-anteisopentadecanoyl-sn-glycerol 3-phosphate  (cytosol)
   Genes: NZ_CP035385_1_315915_313507

44. anteisopentadecanoyl-1-acylglycerol-3-phosphate O-acyltransferase (rxn10218_c0), EC 2.3.1.51
   fa4coa + 1-anteisopentadecanoyl-sn-glycerol 3-phosphate -> H+ + CoA + 1,2-dianteisopentadecanoyl-sn-glycerol 3-phosphate  (cytosol)
   Genes: NZ_CP035385_1_4039305_4038571

45. anteisopentadecanoyl-phosphatidate cytidylyltransferase (rxn10224_c0), EC 2.7.7.41
   CTP + 1,2-dianteisopentadecanoyl-sn-glycerol 3-phosphate <-> PPi + H+ + CDP-1,2-dianteisopentadecanoylglycerol  (cytosol)
   Genes: NZ_CP035385_1_821684_822538

46. isohexadecanoyl-glycerol-3-phosphate O-acyltransferase (rxn10210_c0), EC 2.3.1.15
   Glycerol-3-phosphate + fa6coa -> CoA + 1-isohexadecanoyl-sn-glycerol 3-phosphate  (cytosol)
   Genes: NZ_CP035385_1_315915_313507

47. isohexadecanoyl-1-acylglycerol-3-phosphate O-acyltransferase (rxn10219_c0), EC 2.3.1.51
   fa6coa + 1-isohexadecanoyl-sn-glycerol 3-phosphate -> H+ + CoA + 1,2-diisohexadecanoyl-sn-glycerol 3-phosphate  (cytosol)
   Genes: NZ_CP035385_1_4039305_4038571

48. isohexadecanoyl-phosphatidate cytidylyltransferase (rxn10225_c0), EC 2.7.7.41
   CTP + 1,2-diisohexadecanoyl-sn-glycerol 3-phosphate <-> PPi + H+ + CDP-1,2-diisohexadecanoylglycerol  (cytosol)
   Genes: NZ_CP035385_1_821684_822538

49. palmitoyl-1-acylglycerol-3-phosphate O-acyltransferase (rxn10211_c0), EC 2.3.1.51
   Palmitoyl-CoA + 1-hexadecanoyl-sn-glycerol 3-phosphate -> CoA + 1,2-dihexadecanoyl-sn-glycerol 3-phosphate  (cytosol)
   Genes: NZ_CP035385_1_4039305_4038571

50. sn-Glycerol-3-phosphate:NADP+ 2-oxidoreductase (rxn00612_c0), EC 1.1.1.94
   H+ + NADPH + Glycerone-phosphate -> NADP + Glycerol-3-phosphate  (cytosol)
   Genes: NZ_CP035385_1_157809_158825

51. CDP-2-O-(3'-hydroxy)geranyl-3-O-geranyl-sn-glycerol synthase (rxn10457_c0), EC 2.7.7.41
   CTP + 2-O-(3’-hydroxy)geranyl-3-O-geranyl-sn-glycerol -> PPi + CDP-2-O-(3’-hydroxy)geranyl-3-O-geranyl-sn-glycerol  (cytosol)
   Genes: NZ_CP035385_1_821684_822538